AGORA2 Helicobacter pylori Hp H 6: Propanoate metabolism
Organism: Helicobacter pylori Hp H 6
6 reactions and 8 genes.
Reactions are grouped by the subsystem they have in other AGORA2 strains.

reaction | equation | compartment | EC | gene rule | PMID
Acetate Coenzyme A Ligase (ADP-Forming) | ATP + CoA + Propionate → ADP + phosphate + Propanoyl-CoA | cytoplasm | 6.2.1.13 | unknown gene and (WP_001175390.1 or AYS12_RS02420) | -
S 2 Methyl 3 oxopropanoyl CoA pyruvate carboxyltransferase | (S)-methylmalonyl-CoA(5-) + Pyruvate ⇌ Oxaloacetate + Propanoyl-CoA | cytoplasm | - | AYS12_RS02220 or WP_001124626.1 | -
Malonyl CoA pyruvate carboxytransferase | Malonyl-CoA + Pyruvate ⇌ Acetyl-CoA + Oxaloacetate | cytoplasm | - | WP_001124626.1 or AYS12_RS02220 | -
ATP:branched-chain-fatty-acid 1-phosphotransferase | ATP + H+ + Isobutyrate, 2-Methylpropanoate ⇌ 2-Methylpropanoyl phosphate + ADP | cytoplasm | - | WP_000909642.1 | -
(S)-Methylmalonyl-CoA hydrolase | H2O + (S)-methylmalonyl-CoA(5-) ⇌ Methylmalonate + CoA + H+ | cytoplasm | - | AYS12_RS04775 | -
3-Oxopropanoate:NADP+ oxidoreductase (decarboxylating, CoA-acetylating) | CoA + 3-oxopropanoate + NADP+ ⇌ H+ + Malonyl-CoA + NADPH | cytoplasm | - | WP_000860853.1 or AYS12_RS06320 | -

Genes: WP_001175390.1, AYS12_RS02420, WP_000909642.1, WP_001124626.1, AYS12_RS02220, AYS12_RS04775, WP_000860853.1, AYS12_RS06320